Drug metabolism in Campylobacter coli LMG 9860
Subsystem of AGORA2 Campylobacter coli LMG 9860, a genome-scale metabolic model of Campylobacter coli LMG 9860, version 2.01. It holds 4 reactions and 2 genes.

- Chloramphenicol + H+ + NADPH <-> H2O + NADP+ + Nitrosochloramphenicol in the cytosol. Chloramphenicol Microbiota nitroreduction, encoded by 887308.3.418.peg or 887308.3.419.peg.
- 4 H+ [cytosol] + 0.5 O2 [cytosol] + Ubiquinol-8 [cytosol] -> H2O [cytosol] + 4 H+ [periplasm] + Ubiquinone-8 [cytosol]. Cytochrome Cbb3 oxidase (Ubiquinol), periplasmatic, no gene assigned.
- Clonazepam + 3 H+ + 3 NADPH <-> 7-Aminoclonazepam + 2 H2O + 3 NADP+ in the cytosol. Clonazepam Microbiota nitroreduction, encoded by 887308.3.418.peg or 887308.3.419.peg.
- 3 H+ + 3 NADPH + Nitrazepam, Benzalin, Neozepam <-> 7-Amino Nitrozepam + 2 H2O + 3 NADP+ in the cytosol. Nitrazepam Microbiota nitroreduction, encoded by 887308.3.418.peg or 887308.3.419.peg.

Genes: 887308.3.418.peg, 887308.3.419.peg